AGORA2 Streptococcus agalactiae CCUG 45061: Fatty acid oxidation
Organism: Streptococcus agalactiae CCUG 45061
11 reactions and 11 genes.

reaction | equation | compartment | EC | gene rule | PMID
ACACT2r: acetyl-CoA C-acyltransferase (butanoyl-CoA) (r) | Acetyl-CoA + Butanoyl-CoA <=> 3-Oxohexanoyl-CoA + Coenzyme A | cytosol | 2.3.1.16 | SAG0075_RS112465 or (WP_017646178.1 or SAG0075_RS112465) | -
ACACT3r: acetyl-CoA C-acyltransferase (hexanoyl-CoA) (r) | Acetyl-CoA + Hexanoyl-CoA (n-C6:0CoA) <=> 3-Oxooctanoyl-CoA + Coenzyme A | cytosol | 2.3.1.16 | SAG0075_RS112465 | -
ACACT4r: acetyl-CoA C-acyltransferase (octanoyl-CoA) (r) | Acetyl-CoA + Octanoyl-CoA (n-C8:0CoA) <=> 3-Oxodecanoyl-CoA + Coenzyme A | cytosol | 2.3.1.16 | SAG0075_RS112465 | -
ACACT5r: acetyl-CoA C-acyltransferase (decanoyl-CoA) (r) | Acetyl-CoA + Decanoyl-CoA (n-C10:0CoA) <=> 3-Oxododecanoyl-CoA + Coenzyme A | cytosol | 2.3.1.16 | SAG0075_RS112465 | -
ACACT6r: acetyl-CoA C-acyltransferase (dodecanoyl-CoA) (r) | Acetyl-CoA + Dodecanoyl-CoA (n-C12:0CoA) <=> 3-Oxotetradecanoyl-CoA + Coenzyme A | cytosol | 2.3.1.16 | SAG0075_RS112465 | -
ACACT7r: acetyl-CoA C-acyltransferase (tetradecanoyl-CoA) (r) | Acetyl-CoA + Tetradecanoyl-CoA (n-C14:0CoA) <=> 3-oxopalmitoyl-CoA(4-) + Coenzyme A | cytosol | 2.3.1.16 | SAG0075_RS112465 | -
ACOATA: Acetyl Coenzyme A Acp Transacylase | acyl carrier protein + Acetyl-CoA <=> Acetyl-ACP + Coenzyme A | cytosol | 2.3.1.38 | (SAG0075_RS115680 or SAG0075_RS113455) and SAG0075_RS115705 | -
HACLCOAOR: (3S)-3-Hydroxyacyl-CoA:NAD+ oxidoreductase | (S)-3-Hydroxyacyl-CoA + Nicotinamide adenine dinucleotide <=> 3-Oxoacyl-CoA + proton + Nicotinamide adenine dinucleotide - reduced | cytosol | - | SAG0075_RS119750 | -
HBCOAOR: (S)-3-Hydroxybutanoyl-CoA:NADP+ oxidoreductase | 3-Hydroxybutanoyl-CoA + Nicotinamide adenine dinucleotide phosphate <=> Acetoacetyl-CoA + 2 proton + Nicotinamide adenine dinucleotide phosphate - reduced | cytosol | - | WP_000153115.1 or SAG0075_RS119750 | -
MCOATA: Malonyl Coenzyme A-Acp Transacylase | acyl carrier protein + Malonyl-CoA <=> Coenzyme A + Malonyl-[acyl-carrier protein] | cytosol | 2.3.1.85 | WP_001045399.1 or SAG0075_RS115690 | -
PCOAAT: Palmitoyl-CoA:retinol O-acyltransferase | O2 + Palmitoyl-CoA (n-C16:0CoA) + All-trans-Retinol => Retinyl Palmitate + Coenzyme A + Water | cytosol | - | SAG0075_RS118995 or WP_032457461.1 | -